AGORA2 Acinetobacter radioresistens TG02010: Fatty acid synthesis
Organism: Acinetobacter radioresistens TG02010
129 reactions and 46 genes.

- H+ + NADH + trans-Dec-2-enoyl-[acyl-carrier protein] → Decanoyl-ACP (n-C10:0ACP) + NAD+ in the cytosol. enoyl-[acyl-carrier-protein] reductase (NADH) (n-C10:0) (EC 1.3.1.9), encoded by B802_RS0103630.
- Decanoyl-ACP (n-C10:0ACP) + H+ + Malonyl-[acyl-carrier protein] → 3-Oxododecanoyl-[acyl-carrier protein] + acyl carrier protein + CO2 in the cytosol. 3-oxoacyl-[acyl-carrier-protein] synthase (n-C12:0) (EC 2.3.1.41), encoded by (B802_RS0108555 and unknown gene) or B802_RS0111590.
- 3-Oxododecanoyl-[acyl-carrier protein] + H+ + NADPH ⇌ (R)-3-Hydroxydodecanoyl-[acyl-carrier protein] + NADP+ in the cytosol. 3-oxoacyl-[acyl-carrier-protein] reductase (n-C12:0) (EC 1.1.1.100), encoded by B802_RS0100235 or B802_RS0101695 or B802_RS0113720 or B802_RS0101300 or B802_RS0103990 or B802_RS0111620 or B802_RS0104795 or B802_RS0111220 or B802_RS0108090 or B802_RS0100415 or B802_RS0106725.
- acyl carrier protein + CO2 + H2O + Myristoyl-ACP (n-C14:0ACP) + 2 NADP+ → Dodecanoyl-ACP (n-C12:0ACP) + 3 H+ + Malonyl-[acyl-carrier protein] + 2 NADPH in the cytosol. Fatty-acyl-ACP synthase (n-C14:0ACP), reversed, no gene assigned.
- Dodecanoyl-ACP (n-C12:0ACP) + H+ + Malonyl-[acyl-carrier protein] → 3-Oxotetradecanoyl-[acyl-carrier protein] + acyl carrier protein + CO2 in the cytosol. 3-oxoacyl-[acyl-carrier-protein] synthase (n-C14:0) (EC 2.3.1.41), encoded by (unknown gene and B802_RS0108555) or B802_RS0111590.
- 3-Oxotetradecanoyl-[acyl-carrier protein] + H+ + NADPH ⇌ (R)-3-Hydroxytetradecanoyl-[acyl-carrier protein] + NADP+ in the cytosol. 3-oxoacyl-[acyl-carrier-protein] reductase (n-C14:0) (EC 1.1.1.100), encoded by B802_RS0113720 or B802_RS0101695 or B802_RS0101300 or B802_RS0103990 or B802_RS0111620 or B802_RS0100235 or B802_RS0100415 or B802_RS0106725 or B802_RS0108090 or B802_RS0111220 or B802_RS0104795.
- H+ + Malonyl-[acyl-carrier protein] + Octanoyl-ACP (n-C8:0ACP) → 3-Oxodecanoyl-[acyl-carrier protein] + acyl carrier protein + CO2 in the cytosol. 3-oxoacyl-[acyl-carrier-protein] synthase (n-C10:0) (EC 2.3.1.41), encoded by (B802_RS0108555 and unknown gene) or B802_RS0111590.
- 3-Oxodecanoyl-[acyl-carrier protein] + H+ + NADPH ⇌ (R)-3-Hydroxydecanoyl-[acyl-carrier protein] + NADP+ in the cytosol. 3-oxoacyl-[acyl-carrier-protein] reductase (n-C10:0) (EC 1.1.1.100), encoded by B802_RS0100235 or B802_RS0101300 or B802_RS0113720 or B802_RS0101695 or B802_RS0111620 or B802_RS0103990 or B802_RS0111220 or B802_RS0104795 or B802_RS0108090 or B802_RS0100415 or B802_RS0106725.
- 10-methyl-undecanoyl-ACP + H+ + Malonyl-[acyl-carrier protein] → 12-methyl-3-oxo-tridecanoyl-ACP + acyl carrier protein + CO2 in the cytosol. 10-methyl-undecanoyl-ACPmalonyl-[acyl-carrier-protein] C-acyltransferase (decarboxylating) (EC 2.3.1.41), encoded by B802_RS0108555 and unknown gene.
- 12-methyl-3-oxo-tridecanoyl-ACP + H+ + NADPH ⇌ 12-methyl-3-hydroxy-tridecanoyl-ACP + NADP+ in the cytosol. 12-methyl-3-oxo-tridecanoyl-ACPNADP+ oxidoreductase (EC 1.1.1.100), encoded by B802_RS0108090 or B802_RS0111220 or B802_RS0104795 or B802_RS0100415 or B802_RS0106725 or B802_RS0100235 or B802_RS0101300 or B802_RS0101695 or B802_RS0113720 or B802_RS0111620 or B802_RS0103990.
- 10-methyl-dodecanoyl-ACP + H+ + Malonyl-[acyl-carrier protein] → 12-methyl-3-oxo-tetra-decanoyl-ACP + acyl carrier protein + CO2 in the cytosol. 10-methyl-dodecanoyl-ACPmalonyl-[acyl-carrier-protein] C-acyltransferase (decarboxylating) (EC 2.3.1.41), encoded by B802_RS0108555 and unknown gene.
- 12-methyl-3-oxo-tetra-decanoyl-ACP + H+ + NADPH ⇌ 12-methyl-3-hydroxy-tetra-decanoyl-ACP + NADP+ in the cytosol. 12-methyl-3-oxo-tetra-decanoyl-ACPNADP+ oxidoreductase (EC 1.1.1.100), encoded by B802_RS0100415 or B802_RS0106725 or B802_RS0111220 or B802_RS0104795 or B802_RS0108090 or B802_RS0113720 or B802_RS0101695 or B802_RS0101300 or B802_RS0103990 or B802_RS0111620 or B802_RS0100235.
- 12-methyl-3-hydroxy-tetra-decanoyl-ACP → 12-methyl-trans-tetra-dec-2-enoyl-ACP + H2O in the cytosol. 12-methyl-3-hydroxy-tetra-decanoyl-ACP hydro-lyase (EC 4.2.1.59), no gene assigned.
- 12-methyl-trans-tetra-dec-2-enoyl-ACP + H+ + NADH → 12-methyl-tetra-decanoyl-ACP + NAD+ in the cytosol. 12-methyl-trans-tetra-dec-2-enoyl-ACPNAD+ oxidoreductase (A-specific) (EC 1.3.1.9), encoded by B802_RS0103630.
- 12-methyl-tetra-decanoyl-ACP + H+ + Malonyl-[acyl-carrier protein] → 14-methyl-3-oxo-hexa-decanoyl-ACP + acyl carrier protein + CO2 in the cytosol. 12-methyl-tetra-decanoyl-ACPmalonyl-[acyl-carrier-protein] C-acyltransferase (decarboxylating) (EC 2.3.1.41), encoded by B802_RS0108555 and unknown gene.
- 14-methyl-3-oxo-hexa-decanoyl-ACP + H+ + NADPH ⇌ 14-methyl-3-hydroxy-hexa-decanoyl-ACP + NADP+ in the cytosol. 14-methyl-3-oxo-hexa-decanoyl-ACPNADP+ oxidoreductase (EC 1.1.1.100), encoded by B802_RS0104795 or B802_RS0111220 or B802_RS0108090 or B802_RS0100415 or B802_RS0106725 or B802_RS0100235 or B802_RS0101300 or B802_RS0113720 or B802_RS0101695 or B802_RS0111620 or B802_RS0103990.
- 14-methyl-3-hydroxy-hexa-decanoyl-ACP → 14-methyl-trans-hexa-dec-2-enoyl-ACP + H2O in the cytosol. 14-methyl-3-hydroxy-hexa-decanoyl-ACP hydro-lyase (EC 4.2.1.59), no gene assigned.
- 14-methyl-trans-hexa-dec-2-enoyl-ACP + H+ + NADH → 14-methyl-hexa-decanoyl-ACP + NAD+ in the cytosol. 14-methyl-trans-hexa-dec-2-enoyl-ACPNAD+ oxidoreductase (A-specific) (EC 1.3.1.9), encoded by B802_RS0103630.
- 11-methyl-dodecanoyl-ACP + H+ + Malonyl-[acyl-carrier protein] → 13-methyl-3-oxo-tetra-decanoyl-ACP + acyl carrier protein + CO2 in the cytosol. 11-methyl-dodecanoyl-ACPmalonyl-[acyl-carrier-protein] C-acyltransferase (decarboxylating) (EC 2.3.1.41), encoded by B802_RS0108555 and unknown gene.
- 13-methyl-3-oxo-tetra-decanoyl-ACP + H+ + NADPH ⇌ 13-methyl-3-hydroxy-tetra-decanoyl-ACP + NADP+ in the cytosol. 13-methyl-3-oxo-tetra-decanoyl-ACPNADP+ oxidoreductase (EC 1.1.1.100), encoded by B802_RS0106725 or B802_RS0100415 or B802_RS0111220 or B802_RS0108090 or B802_RS0104795 or B802_RS0113720 or B802_RS0101695 or B802_RS0101300 or B802_RS0103990 or B802_RS0111620 or B802_RS0100235.
- 13-methyl-3-hydroxy-tetra-decanoyl-ACP → 13-methyl-trans-tetra-dec-2-enoyl-ACP + H2O in the cytosol. 13-methyl-3-hydroxy-tetra-decanoyl-ACP hydro-lyase (EC 4.2.1.59), no gene assigned.
- 13-methyl-trans-tetra-dec-2-enoyl-ACP + H+ + NADH → 13-methyl-tetra-decanoyl-ACP + NAD+ in the cytosol. 13-methyl-trans-tetra-dec-2-enoyl-ACPNAD+ oxidoreductase (A-specific) (EC 1.3.1.9), encoded by B802_RS0103630.
- 13-methyl-tetra-decanoyl-ACP + H+ + Malonyl-[acyl-carrier protein] → 15-methyl-3-oxo-hexa-decanoyl-ACP + acyl carrier protein + CO2 in the cytosol. 13-methyl-tetra-decanoyl-ACPmalonyl-[acyl-carrier-protein] C-acyltransferase (decarboxylating) (EC 2.3.1.41), encoded by unknown gene and B802_RS0108555.
- 15-methyl-3-oxo-hexa-decanoyl-ACP + H+ + NADPH ⇌ 15-methyl-3-hydroxy-hexa-decanoyl-ACP + NADP+ in the cytosol. 15-methyl-3-oxo-hexa-decanoyl-ACPNADP+ oxidoreductase (EC 1.1.1.100), encoded by B802_RS0100415 or B802_RS0106725 or B802_RS0104795 or B802_RS0111220 or B802_RS0108090 or B802_RS0103990 or B802_RS0111620 or B802_RS0113720 or B802_RS0101695 or B802_RS0101300 or B802_RS0100235.
- 15-methyl-3-hydroxy-hexa-decanoyl-ACP → 15-methyl-trans-hexa-dec-2-enoyl-ACP + H2O in the cytosol. 15-methyl-3-hydroxy-hexa-decanoyl-ACP hydro-lyase (EC 4.2.1.59), no gene assigned.
- 15-methyl-trans-hexa-dec-2-enoyl-ACP + H+ + NADH → 15-methyl-hexa-decanoyl-ACP + NAD+ in the cytosol. 15-methyl-trans-hexa-dec-2-enoyl-ACPNAD+ oxidoreductase (A-specific) (EC 1.3.1.9), encoded by B802_RS0103630.
- 12-methyl-tridecanoyl-ACP + H+ + Malonyl-[acyl-carrier protein] → 14-methyl-3-oxo-pentadecanoyl-ACP + acyl carrier protein + CO2 in the cytosol. 12-methyl-tridecanoyl-ACPmalonyl-[acyl-carrier-protein] C-acyltransferase (decarboxylating) (EC 2.3.1.41), encoded by B802_RS0108555 and unknown gene.
- 14-methyl-3-oxo-pentadecanoyl-ACP + H+ + NADPH ⇌ 14-methyl-3-hydroxy-pentadecanoyl-ACP + NADP+ in the cytosol. 14-methyl-3-oxo-pentadecanoyl-ACPNADP+ oxidoreductase (EC 1.1.1.100), encoded by B802_RS0111620 or B802_RS0103990 or B802_RS0101300 or B802_RS0101695 or B802_RS0113720 or B802_RS0100235 or B802_RS0100415 or B802_RS0106725 or B802_RS0104795 or B802_RS0111220 or B802_RS0108090.
- H+ + Malonyl-[acyl-carrier protein] + Myristoyl-ACP (n-C14:0ACP) → 3-Oxohexadecanoyl-[acyl-carrier protein] + acyl carrier protein + CO2 in the cytosol. 3-oxoacyl-[acyl-carrier-protein] synthase (n-C16:0) (EC 2.3.1.41), encoded by (unknown gene and B802_RS0108555) or B802_RS0111590.
- 3-Oxohexadecanoyl-[acyl-carrier protein] + H+ + NADPH ⇌ R-3-hydroxypalmitoyl-[acyl-carrier protein] + NADP+ in the cytosol. 3-oxoacyl-[acyl-carrier-protein] reductase (n-C16:0) (EC 1.1.1.100), encoded by B802_RS0100415 or B802_RS0106725 or B802_RS0111220 or B802_RS0108090 or B802_RS0104795 or B802_RS0101300 or B802_RS0113720 or B802_RS0101695 or B802_RS0111620 or B802_RS0103990 or B802_RS0100235.
- H+ + Malonyl-[acyl-carrier protein] + Palmitoyl-ACP (n-C16:0ACP) → 3-Oxooctadecanoyl-[acyl-carrier protein] + acyl carrier protein + CO2 in the cytosol. 3-oxoacyl-[acyl-carrier-protein] synthase (n-C18:0) (EC 2.3.1.41), encoded by B802_RS0108555 and unknown gene.
- 3-Oxooctadecanoyl-[acyl-carrier protein] + H+ + NADPH ⇌ (R)-3-Hydroxyoctadecanoyl-[acyl-carrier protein] + NADP+ in the cytosol. 3-oxoacyl-[acyl-carrier-protein] reductase (n-C18:0) (EC 1.1.1.100), encoded by B802_RS0106725 or B802_RS0100415 or B802_RS0108090 or B802_RS0111220 or B802_RS0104795 or B802_RS0101300 or B802_RS0113720 or B802_RS0101695 or B802_RS0111620 or B802_RS0103990 or B802_RS0100235.
- 2-methylpropionyl-ACP,isobutyryl-ACP + H+ + Malonyl-[acyl-carrier protein] → 4-methyl-3-oxo-pentanoyl-ACP + acyl carrier protein + CO2 in the cytosol. 2-methylpropionyl-ACPmalonyl-[acyl-carrier-protein] C-acyltransferase (decarboxylating) (EC 2.3.1.41), encoded by B802_RS0108555 and unknown gene.
- 4-methyl-3-oxo-pentanoyl-ACP + H+ + NADPH ⇌ 4-methyl-3-hydroxy-pentanoyl-ACP + NADP+ in the cytosol. 4-methyl-3-oxo-pentanoyl-ACPNADP+ oxidoreductase (EC 1.1.1.100), encoded by B802_RS0100415 or B802_RS0106725 or B802_RS0111220 or B802_RS0104795 or B802_RS0108090 or B802_RS0101695 or B802_RS0113720 or B802_RS0101300 or B802_RS0103990 or B802_RS0111620 or B802_RS0100235.
- 3-methylbutanoyl-ACP,isovaleryl-ACP + H+ + Malonyl-[acyl-carrier protein] → 5-methyl-3-oxo-hexanoyl-ACP + acyl carrier protein + CO2 in the cytosol. 3-methylbutanoyl-ACPmalonyl-[acyl-carrier-protein] C-acyltransferase (decarboxylating) (EC 2.3.1.41), encoded by B802_RS0108555 and unknown gene.
- 5-methyl-3-oxo-hexanoyl-ACP + H+ + NADPH ⇌ 5-methyl-3-hydroxy-hexanoyl-ACP + NADP+ in the cytosol. 5-methyl-3-oxo-hexanoyl-ACPNADP+ oxidoreductase (EC 1.1.1.100), encoded by B802_RS0100235 or B802_RS0111620 or B802_RS0103990 or B802_RS0101300 or B802_RS0101695 or B802_RS0113720 or B802_RS0111220 or B802_RS0108090 or B802_RS0104795 or B802_RS0106725 or B802_RS0100415.
- 5-methyl-3-hydroxy-hexanoyl-ACP → 5-methyl-trans-hex-2-enoyl-ACP + H2O in the cytosol. 5-methyl-3-hydroxy-hexanoyl-ACP hydro-lyase (EC 4.2.1.59), no gene assigned.
- 5-methyl-trans-hex-2-enoyl-ACP + H+ + NADH → 5-methyl-hexanoyl-ACP + NAD+ in the cytosol. 5-methyl-trans-hex-2-enoyl-ACPNAD+ oxidoreductase (A-specific) (EC 1.3.1.9), encoded by B802_RS0103630.
- 5-methyl-hexanoyl-ACP + H+ + Malonyl-[acyl-carrier protein] → 7-methyl-3-oxo-octanoyl-ACP + acyl carrier protein + CO2 in the cytosol. 5-methyl-hexanoyl-ACPmalonyl-[acyl-carrier-protein] C-acyltransferase (decarboxylating) (EC 2.3.1.41), encoded by unknown gene and B802_RS0108555.
- 7-methyl-3-oxo-octanoyl-ACP + H+ + NADPH ⇌ 7-methyl-3-hydroxy-octanoyl-ACP + NADP+ in the cytosol. 7-methyl-3-oxo-octanoyl-ACPNADP+ oxidoreductase (EC 1.1.1.100), encoded by B802_RS0108090 or B802_RS0111220 or B802_RS0104795 or B802_RS0106725 or B802_RS0100415 or B802_RS0100235 or B802_RS0101695 or B802_RS0113720 or B802_RS0101300 or B802_RS0103990 or B802_RS0111620.
- 7-methyl-3-hydroxy-octanoyl-ACP → 7-methyl-trans-oct-2-enoyl-ACP + H2O in the cytosol. 7-methyl-3-hydroxy-octanoyl-ACP hydro-lyase (EC 4.2.1.59), no gene assigned.
- 7-methyl-trans-oct-2-enoyl-ACP + H+ + NADH → 7-methyl-octanoyl-ACP + NAD+ in the cytosol. 7-methyl-trans-oct-2-enoyl-ACPNAD+ oxidoreductase (A-specific) (EC 1.3.1.9), encoded by B802_RS0103630.
- 7-methyl-octanoyl-ACP + H+ + Malonyl-[acyl-carrier protein] → 9-methyl-3-oxo-decanoyl-ACP + acyl carrier protein + CO2 in the cytosol. 7-methyl-octanoyl-ACPmalonyl-[acyl-carrier-protein] C-acyltransferase (decarboxylating) (EC 2.3.1.41), encoded by B802_RS0108555 and unknown gene.
- 9-methyl-3-oxo-decanoyl-ACP + H+ + NADPH ⇌ 9-methyl-3-hydroxy-decanoyl-ACP + NADP+ in the cytosol. 9-methyl-3-oxo-decanoyl-ACPNADP+ oxidoreductase (EC 1.1.1.100), encoded by B802_RS0111620 or B802_RS0103990 or B802_RS0101300 or B802_RS0113720 or B802_RS0101695 or B802_RS0100235 or B802_RS0100415 or B802_RS0106725 or B802_RS0108090 or B802_RS0111220 or B802_RS0104795.
- 9-methyl-3-hydroxy-decanoyl-ACP → 9-methyl-trans-dec-2-enoyl-ACP + H2O in the cytosol. 9-methyl-3-hydroxy-decanoyl-ACP hydro-lyase (EC 4.2.1.59), no gene assigned.
- 9-methyl-trans-dec-2-enoyl-ACP + H+ + NADH → 9-methyl-decanoyl-ACP + NAD+ in the cytosol. 9-methyl-trans-dec-2-enoyl-ACPNAD+ oxidoreductase (A-specific) (EC 1.3.1.9), encoded by B802_RS0103630.
- 9-methyl-decanoyl-ACP + H+ + Malonyl-[acyl-carrier protein] → 11-methyl-3-oxo-dodecanoyl-ACP + acyl carrier protein + CO2 in the cytosol. 9-methyl-decanoyl-ACPmalonyl-[acyl-carrier-protein] C-acyltransferase (decarboxylating) (EC 2.3.1.41), encoded by B802_RS0108555 and unknown gene.
- 11-methyl-3-oxo-dodecanoyl-ACP + H+ + NADPH ⇌ 11-methyl-3-hydroxy-dodecanoyl-ACP + NADP+ in the cytosol. 11-methyl-3-oxo-dodecanoyl-ACPNADP+ oxidoreductase (EC 1.1.1.100), encoded by B802_RS0106725 or B802_RS0100415 or B802_RS0104795 or B802_RS0111220 or B802_RS0108090 or B802_RS0101300 or B802_RS0113720 or B802_RS0101695 or B802_RS0111620 or B802_RS0103990 or B802_RS0100235.
- 11-methyl-3-hydroxy-dodecanoyl-ACP → 11-methyl-trans-dodec-2-enoyl-ACP + H2O in the cytosol. 11-methyl-3-hydroxy-dodecanoyl-ACP hydro-lyase (EC 4.2.1.59), no gene assigned.
- 11-methyl-trans-dodec-2-enoyl-ACP + H+ + NADH → 11-methyl-dodecanoyl-ACP + NAD+ in the cytosol. 11-methyl-trans-dodec-2-enoyl-ACPNAD+ oxidoreductase (A-specific) (EC 1.3.1.9), encoded by B802_RS0103630.
- 2-methylbutanoyl-ACP,2-methylbutyryl-ACP + H+ + Malonyl-[acyl-carrier protein] → 4-methyl-3-oxo-hexanoyl-ACP + acyl carrier protein + CO2 in the cytosol. 4-methyl-3-oxo-hexanoyl-ACPmalonyl-[acyl-carrier-protein] C-acyltransferase (decarboxylating) (EC 2.3.1.41), encoded by unknown gene and B802_RS0108555.
- 4-methyl-3-oxo-hexanoyl-ACP + H+ + NADPH ⇌ 4-methyl-3-hydroxy-hexanoyl-ACP + NADP+ in the cytosol. 4-methyl-3-oxo-hexanoyl-ACPNADP+ oxidoreductase (EC 1.1.1.100), encoded by B802_RS0100235 or B802_RS0111620 or B802_RS0103990 or B802_RS0101300 or B802_RS0101695 or B802_RS0113720 or B802_RS0111220 or B802_RS0104795 or B802_RS0108090 or B802_RS0100415 or B802_RS0106725.
- 4-methyl-3-hydroxy-hexanoyl-ACP → 4-methyl-trans-hex-2-enoyl-ACP + H2O in the cytosol. 4-methyl-3-hydroxy-hexanoyl-ACP hydro-lyase (EC 4.2.1.59), no gene assigned.
- 4-methyl-trans-hex-2-enoyl-ACP + H+ + NADH → 4-methyl-hexanoyl-ACP + NAD+ in the cytosol. 4-methyl-trans-hex-2-enoyl-ACPNAD+ oxidoreductase (A-specific) (EC 1.3.1.9), encoded by B802_RS0103630.
- 4-methyl-hexanoyl-ACP + H+ + Malonyl-[acyl-carrier protein] → 6-methyl-3-oxo-octanoyl-ACP + acyl carrier protein + CO2 in the cytosol. 4-methyl-hexanoyl-ACPmalonyl-[acyl-carrier-protein] C-acyltransferase (decarboxylating) (EC 2.3.1.41), encoded by B802_RS0108555 and unknown gene.
- 6-methyl-3-oxo-octanoyl-ACP + H+ + NADPH ⇌ 6-methyl-3-hydroxy-octanoyl-ACP + NADP+ in the cytosol. 6-methyl-3-oxo-octanoyl-ACPNADP+ oxidoreductase (EC 1.1.1.100), encoded by B802_RS0101300 or B802_RS0113720 or B802_RS0101695 or B802_RS0111620 or B802_RS0103990 or B802_RS0100235 or B802_RS0100415 or B802_RS0106725 or B802_RS0104795 or B802_RS0111220 or B802_RS0108090.
- 6-methyl-3-hydroxy-octanoyl-ACP → 6-methyl-trans-oct-2-enoyl-ACP + H2O in the cytosol. 6-methyl-3-hydroxy-octanoyl-ACP hydro-lyase (EC 4.2.1.59), no gene assigned.
- 6-methyl-trans-oct-2-enoyl-ACP + H+ + NADH → 6-methyl-octanoyl-ACP + NAD+ in the cytosol. 6-methyl-trans-oct-2-enoyl-ACPNAD+ oxidoreductase (A-specific) (EC 1.3.1.9), encoded by B802_RS0103630.
- 6-methyl-octanoyl-ACP + H+ + Malonyl-[acyl-carrier protein] → 8-methyl-3-oxo-decanoyl-ACP + acyl carrier protein + CO2 in the cytosol. 6-methyl-octanoyl-ACPmalonyl-[acyl-carrier-protein] C-acyltransferase (decarboxylating) (EC 2.3.1.41), encoded by unknown gene and B802_RS0108555.
- 8-methyl-3-oxo-decanoyl-ACP + H+ + NADPH ⇌ 8-methyl-3-hydroxy-decanoyl-ACP + NADP+ in the cytosol. 8-methyl-3-oxo-decanoyl-ACPNADP+ oxidoreductase (EC 1.1.1.100), encoded by B802_RS0100235 or B802_RS0101300 or B802_RS0113720 or B802_RS0101695 or B802_RS0111620 or B802_RS0103990 or B802_RS0111220 or B802_RS0108090 or B802_RS0104795 or B802_RS0106725 or B802_RS0100415.
- 8-methyl-3-hydroxy-decanoyl-ACP → 8-methyl-trans-dec-2-enoyl-ACP + H2O in the cytosol. 8-methyl-3-hydroxy-decanoyl-ACP hydro-lyase (EC 4.2.1.59), no gene assigned.
- 8-methyl-trans-dec-2-enoyl-ACP + H+ + NADH → 8-methyl-decanoyl-ACP + NAD+ in the cytosol. 8-methyl-trans-dec-2-enoyl-ACPNAD+ oxidoreductase (A-specific) (EC 1.3.1.9), encoded by B802_RS0103630.
- 8-methyl-decanoyl-ACP + H+ + Malonyl-[acyl-carrier protein] → 10-methyl-3-oxo-dodecanoyl-ACP + acyl carrier protein + CO2 in the cytosol. 8-methyl-decanoyl-ACPmalonyl-[acyl-carrier-protein] C-acyltransferase (decarboxylating) (EC 2.3.1.41), encoded by unknown gene and B802_RS0108555.
- 10-methyl-3-oxo-dodecanoyl-ACP + H+ + NADPH ⇌ 10-methyl-3-hydroxy-dodecanoyl-ACP + NADP+ in the cytosol. 10-methyl-3-oxo-dodecanoyl-ACPNADP+ oxidoreductase (EC 1.1.1.100), encoded by B802_RS0100235 or B802_RS0101695 or B802_RS0113720 or B802_RS0101300 or B802_RS0103990 or B802_RS0111620 or B802_RS0111220 or B802_RS0104795 or B802_RS0108090 or B802_RS0100415 or B802_RS0106725.
- 10-methyl-3-hydroxy-dodecanoyl-ACP → 10-methyl-trans-dodec-2-enoyl-ACP + H2O in the cytosol. 10-methyl-3-hydroxy-dodecanoyl-ACP hydro-lyase (EC 4.2.1.59), no gene assigned.
- 10-methyl-trans-dodec-2-enoyl-ACP + H+ + NADH → 10-methyl-dodecanoyl-ACP + NAD+ in the cytosol. 10-methyl-trans-dodec-2-enoyl-ACPNAD+ oxidoreductase (A-specific) (EC 1.3.1.9), encoded by B802_RS0103630.
- 4-methyl-pentanoyl-ACP + H+ + Malonyl-[acyl-carrier protein] → 6-methyl-3-oxo-heptanoyl-ACP + acyl carrier protein + CO2 in the cytosol. 4-methyl-pentanoyl-ACPmalonyl-[acyl-carrier-protein] C-acyltransferase (decarboxylating) (EC 2.3.1.41), encoded by B802_RS0108555 and unknown gene.
- 6-methyl-3-oxo-heptanoyl-ACP + H+ + NADPH ⇌ 6-methyl-3-hydroxy-heptanoyl-ACP + NADP+ in the cytosol. 6-methyl-3-oxo-heptanoyl-ACPNADP+ oxidoreductase (EC 1.1.1.100), encoded by B802_RS0100235 or B802_RS0103990 or B802_RS0111620 or B802_RS0101695 or B802_RS0113720 or B802_RS0101300 or B802_RS0104795 or B802_RS0111220 or B802_RS0108090 or B802_RS0100415 or B802_RS0106725.
- Butyryl-ACP (n-C4:0ACP) + H+ + Malonyl-[acyl-carrier protein] → 3-Oxohexanoyl-[acyl-carrier protein] + acyl carrier protein + CO2 in the cytosol. 3-oxoacyl-[acyl-carrier-protein] synthase (n-C6:0) (EC 2.3.1.41), encoded by (B802_RS0108555 and unknown gene) or B802_RS0111590.
- 3-Oxohexanoyl-[acyl-carrier protein] + H+ + NADPH ⇌ (R)-3-Hydroxyhexanoyl-[acyl-carrier protein] + NADP+ in the cytosol. 3-oxoacyl-[acyl-carrier-protein] reductase (n-C6:0) (EC 1.1.1.100), encoded by B802_RS0106725 or B802_RS0100415 or B802_RS0104795 or B802_RS0111220 or B802_RS0108090 or B802_RS0111620 or B802_RS0103990 or B802_RS0101300 or B802_RS0101695 or B802_RS0113720 or B802_RS0100235.
- 6-methyl-heptanoyl-ACP + H+ + Malonyl-[acyl-carrier protein] → 8-methyl-3-oxo-nonanoyl-ACP + acyl carrier protein + CO2 in the cytosol. 6-methyl-heptanoyl-ACPmalonyl-[acyl-carrier-protein] C-acyltransferase (decarboxylating) (EC 2.3.1.41), encoded by B802_RS0108555 and unknown gene.
- 8-methyl-3-oxo-nonanoyl-ACP + H+ + NADPH ⇌ 8-methyl-3-hydroxy-nonanoyl-ACP + NADP+ in the cytosol. 8-methyl-3-oxo-nonanoyl-ACPNADP+ oxidoreductase (EC 1.1.1.100), encoded by B802_RS0103990 or B802_RS0111620 or B802_RS0113720 or B802_RS0101695 or B802_RS0101300 or B802_RS0100235 or B802_RS0100415 or B802_RS0106725 or B802_RS0111220 or B802_RS0108090 or B802_RS0104795.
- H+ + Hexanoyl-ACP (n-C6:0ACP) + Malonyl-[acyl-carrier protein] → 3-Oxooctanoyl-[acyl-carrier protein] + acyl carrier protein + CO2 in the cytosol. 3-oxoacyl-[acyl-carrier-protein] synthase (n-C8:0) (EC 2.3.1.41), encoded by (B802_RS0108555 and unknown gene) or B802_RS0111590.
- 3-Oxooctanoyl-[acyl-carrier protein] + H+ + NADPH ⇌ (R)-3-Hydroxyoctanoyl-[acyl-carrier protein] + NADP+ in the cytosol. 3-oxoacyl-[acyl-carrier-protein] reductase (n-C8:0) (EC 1.1.1.100), encoded by B802_RS0100235 or B802_RS0101300 or B802_RS0101695 or B802_RS0113720 or B802_RS0111620 or B802_RS0103990 or B802_RS0111220 or B802_RS0108090 or B802_RS0104795 or B802_RS0106725 or B802_RS0100415.
- 8-methyl-nonanoyl-ACP + H+ + Malonyl-[acyl-carrier protein] → 10-methyl-3-oxo-undecanoyl-ACP + acyl carrier protein + CO2 in the cytosol. 8-methyl-nonanoyl-ACPmalonyl-[acyl-carrier-protein] C-acyltransferase (decarboxylating) (EC 2.3.1.41), encoded by B802_RS0108555 and unknown gene.
- 10-methyl-3-oxo-undecanoyl-ACP + H+ + NADPH ⇌ 10-methyl-3-hydroxy-undecanoyl-ACP + NADP+ in the cytosol. 10-methyl-3-oxo-undecanoyl-ACPNADP+ oxidoreductase (EC 1.1.1.100), encoded by B802_RS0111220 or B802_RS0104795 or B802_RS0108090 or B802_RS0100415 or B802_RS0106725 or B802_RS0100235 or B802_RS0101300 or B802_RS0113720 or B802_RS0101695 or B802_RS0111620 or B802_RS0103990.
- Acetyl-ACP + H+ + Malonyl-[acyl-carrier protein] → acyl carrier protein + Acetoacetyl-ACP + CO2 in the cytosol. beta-ketoacyl-ACP synthase (EC 2.3.1.41), encoded by (B802_RS0108555 and unknown gene) or B802_RS0111590.
- Acetoacetyl-ACP + H+ + NADPH ⇌ (3R)-3-Hydroxyacyl-[acyl-carrier protein] + NADP+ in the cytosol. 3-oxoacyl-[acyl-carrier-protein] reductase (n-C4:0) (EC 1.1.1.100), encoded by B802_RS0111220 or B802_RS0108090 or B802_RS0104795 or B802_RS0106725 or B802_RS0100415 or B802_RS0100235 or B802_RS0103990 or B802_RS0111620 or B802_RS0101695 or B802_RS0113720 or B802_RS0101300.
- 10-methyl-trans-undec-2-enoyl-ACP + H+ + NADH → 10-methyl-undecanoyl-ACP + NAD+ in the cytosol. 10-methyl-trans-undec-2-enoyl-ACPNAD+ oxidoreductase (A-specific) (EC 1.3.1.9), encoded by B802_RS0103630.
- H+ + NADH + trans-Dodec-2-enoyl-[acyl-carrier protein] → Dodecanoyl-ACP (n-C12:0ACP) + NAD+ in the cytosol. enoyl-[acyl-carrier-protein] reductase (NADH) (n-C12:0) (EC 1.3.1.9), encoded by B802_RS0103630.
- 12-methyl-trans-tridec-2-enoyl-ACP + H+ + NADH → 12-methyl-tridecanoyl-ACP + NAD+ in the cytosol. 12-methyl-trans-tridec-2-enoyl-ACPNAD+ oxidoreductase (A-specific) (EC 1.3.1.9), encoded by B802_RS0103630.
- H+ + NADH + trans-Tetradec-2-enoyl-[acyl-carrier protein] → Myristoyl-ACP (n-C14:0ACP) + NAD+ in the cytosol. enoyl-[acyl-carrier-protein] reductase (NADH) (n-C14:0) (EC 1.3.1.9), encoded by B802_RS0103630.
- 14-methyl-trans-pentadec-2-enoyl-ACP + H+ + NADH → 14-methyl-pentadecanoyl-ACP + NAD+ in the cytosol. 14-methyl-trans-pentadec-2-enoyl-ACPNAD+ oxidoreductase (A-specific) (EC 1.3.1.9), encoded by B802_RS0103630.
- H+ + NADH + trans-Hexadec-2-enoyl-[acyl-carrier protein] → NAD+ + Palmitoyl-ACP (n-C16:0ACP) in the cytosol. enoyl-[acyl-carrier-protein] reductase (NADH) (n-C16:0) (EC 1.3.1.9), encoded by B802_RS0103630.
- H+ + NADH + trans-octadec-2-enoyl-[acyl-carrier protein] → NAD+ + Octadecanoyl-ACP (n-C18:0ACP) in the cytosol. enoyl-[acyl-carrier-protein] reductase (NADH) (n-C18:0) (EC 1.3.1.9), encoded by B802_RS0103630.
- But-2-enoyl-[acyl-carrier protein] + H+ + NADH → Butyryl-ACP (n-C4:0ACP) + NAD+ in the cytosol. enoyl-[acyl-carrier-protein] reductase (NADH) (n-C4:0) (EC 1.3.1.9), encoded by B802_RS0103630.
- 4-methyl-trans-pent-2-enoyl-ACP + H+ + NADH → 4-methyl-pentanoyl-ACP + NAD+ in the cytosol. 4-methyl-trans-pent-2-enoyl-ACPNAD+ oxidoreductase (A-specific) (EC 1.3.1.9), encoded by B802_RS0103630.
- H+ + NADH + trans-Hex-2-enoyl-[acyl-carrier protein] → Hexanoyl-ACP (n-C6:0ACP) + NAD+ in the cytosol. enoyl-[acyl-carrier-protein] reductase (NADH) (n-C6:0) (EC 1.3.1.9), encoded by B802_RS0103630.
- 6-methyl-trans-hept-2-enoyl-ACP + H+ + NADH → 6-methyl-heptanoyl-ACP + NAD+ in the cytosol. 6-methyl-trans-hept-2-enoyl-ACPNAD+ oxidoreductase (A-specific) (EC 1.3.1.9), encoded by B802_RS0103630.
- H+ + NADH + trans-Oct-2-enoyl-[acyl-carrier protein] → NAD+ + Octanoyl-ACP (n-C8:0ACP) in the cytosol. enoyl-[acyl-carrier-protein] reductase (NADH) (n-C8:0) (EC 1.3.1.9), encoded by B802_RS0103630.
- 8-methyl-trans-non-2-enoyl-ACP + H+ + NADH → 8-methyl-nonanoyl-ACP + NAD+ in the cytosol. 8-methyl-trans-non-2-enoyl-ACPNAD+ oxidoreductase (A-specific) (EC 1.3.1.9), encoded by B802_RS0103630.
- 2-Methylprop-2-enoyl-CoA + H2O → (S)-3-Hydroxyisobutyryl-CoA in the cytosol. 3-hydroxyacyl-CoA dehydratase (3-hydroxyisobutyryl-CoA) (EC 4.2.1.17), encoded by B802_RS0110380 or (B802_RS0105495 or WP_017401227.1 or B802_RS0102445 or WP_005023853.1 or B802_RS0103960 or WP_005023477.1 or WP_005406937.1 or WP_005025907.1 or B802_RS0113445).
- 2-methylcrotonoyl-CoA(4-) + H2O ⇌ (2S,3S)-3-hydroxy-2-methylbutanoyl-CoA(4-) in the cytosol. 2-Methylprop-2-enoyl-CoA (2-Methylbut-2-enoyl-CoA) (EC 4.2.1.17), encoded by (B802_RS0105495 or WP_017401227.1 or WP_005023477.1 or B802_RS0102445 or B802_RS0103960 or WP_005023853.1 or WP_005406937.1 or WP_005025907.1 or B802_RS0113445) or B802_RS0112645.
- (2S,3S)-3-hydroxy-2-methylbutanoyl-CoA(4-) + NAD+ ⇌ 2-methylacetoacetyl-CoA(4-) + H+ + NADH in the cytosol. 3-hydroxyacyl-CoA dehydrogenase (2-Methylacetoacetyl-CoA) (EC 1.1.1.35), encoded by ((WP_017401202.1 or B802_RS0110780 or B802_RS0102445 or WP_017401119.1 or B802_RS0112645) and B802_RS0112645) or WP_017401186.1 or (WP_017401119.1 or B802_RS0112645 or WP_017401202.1 or B802_RS0110780 or B802_RS0102445).
- ATP + CoA + tetradecanoate (n-C14:0) → AMP + Diphosphate + Tetradecanoyl-CoA (n-C14:0CoA) in the cytosol. Fatty-Acid- Coenzyme A Ligase (Tetradecanoate) (EC 6.2.1.3), encoded by B802_RS0108630 or DOM24_RS00670 [WP_005017202.1] or WP_017401121.1 or B802_RS0102890 or WP_017400984.1 or B802_RS0113735 or B802_RS0110805 or B802_RS0102015 or B802_RS0108350.
- ATP + CoA + Hexadecanoate (n-C16:0) → AMP + Palmitoyl-CoA (n-C16:0CoA) + Diphosphate in the cytosol. C160 Fatty Acid Activation (EC 6.2.1.3), encoded by WP_017401121.1 or B802_RS0102890 or B802_RS0108630 or DOM24_RS00670 [WP_005017202.1] or B802_RS0102015 or B802_RS0108350 or WP_017400984.1 or B802_RS0113735 or B802_RS0110805.
- ATP + CoA + Hexadecenoate (n-C16:1) ⇌ AMP + Hexadecenoyl-CoA (n-C16:1CoA) + Diphosphate in the cytosol. Fatty-Acid- Coenzyme A Ligase (Hexadecenoate), encoded by B802_RS0102015 or B802_RS0108350 or WP_017400984.1 or B802_RS0113735 or B802_RS0110805 or WP_017401121.1 or B802_RS0102890 or B802_RS0108630 or DOM24_RS00670 [WP_005017202.1].
- ATP + CoA + octadecanoate (n-C18:0) → AMP + Diphosphate + Stearoyl-CoA (n-C18:0CoA) in the cytosol. C180 Fatty Acid Activation (EC 6.2.1.3), encoded by B802_RS0108350 or B802_RS0102015 or B802_RS0110805 or B802_RS0113735 or WP_017400984.1 or B802_RS0102890 or WP_017401121.1 or DOM24_RS00670 [WP_005017202.1] or B802_RS0108630.
- ATP + CoA + octadecenoate (n-C18:1) → AMP + Octadecenoyl-CoA (n-C18:1CoA) + Diphosphate in the cytosol. C181 Fatty Acid Activation (EC 6.2.1.3), encoded by B802_RS0108350 or B802_RS0102015 or B802_RS0113735 or B802_RS0110805 or WP_017400984.1 or B802_RS0102890 or WP_017401121.1 or DOM24_RS00670 [WP_005017202.1] or B802_RS0108630.
- ATP + CoA + Fatty acid (Anteiso-C15:0) ⇌ fa4coa,Anteiso-C15:0 CoA Anteisopentadecanoyl-CoA + AMP + Diphosphate in the cytosol. fatty-acid--CoA ligase (ANTEISO15) (EC 6.2.1.3), encoded by B802_RS0102890 or WP_017401121.1 or DOM24_RS00670 [WP_005017202.1] or B802_RS0108630 or B802_RS0108350 or B802_RS0102015 or B802_RS0113735 or B802_RS0110805 or WP_017400984.1.
- ATP + CoA + Fatty acid (Anteiso-C17:0) ⇌ fa12coa,Anteiso-C17:0 CoA Anteisoheptadecanoyl-CoA + AMP + Diphosphate in the cytosol. fatty-acid--CoA ligase (ANTEISO17) (EC 6.2.1.3), encoded by DOM24_RS00670 [WP_005017202.1] or B802_RS0108630 or B802_RS0102890 or WP_017401121.1 or B802_RS0113735 or B802_RS0110805 or WP_017400984.1 or B802_RS0108350 or B802_RS0102015.
- ATP + CoA + Fatty acid (Iso-C14:0) ⇌ AMP + fa1coa,Iso-C14:0 CoA Isotetradecanoyl-CoA + Diphosphate in the cytosol. fatty-acid--CoA ligase (ISO14) (EC 6.2.1.3), encoded by DOM24_RS00670 [WP_005017202.1] or B802_RS0108630 or B802_RS0102890 or WP_017401121.1 or B802_RS0110805 or B802_RS0113735 or WP_017400984.1 or B802_RS0108350 or B802_RS0102015.
- ATP + CoA + Fatty acid (Iso-C15:0) ⇌ AMP + fa3coa,Iso-C15:0 CoA Isopentadecanoyl-CoA + Diphosphate in the cytosol. fatty-acid--CoA ligase (ISO15) (EC 6.2.1.3), encoded by B802_RS0102890 or WP_017401121.1 or DOM24_RS00670 [WP_005017202.1] or B802_RS0108630 or B802_RS0108350 or B802_RS0102015 or B802_RS0110805 or B802_RS0113735 or WP_017400984.1.
- ATP + CoA + Fatty acid (iso-C16:0) ⇌ AMP + fa6coa,Iso-C16:0 CoA Isohexadecanoyl-CoA + Diphosphate in the cytosol. fatty-acid--CoA ligase (ISO16) (EC 6.2.1.3), encoded by B802_RS0102890 or WP_017401121.1 or DOM24_RS00670 [WP_005017202.1] or B802_RS0108630 or B802_RS0108350 or B802_RS0102015 or B802_RS0113735 or B802_RS0110805 or WP_017400984.1.
- ATP + CoA + Fatty acid (Iso-C17:0) ⇌ AMP + fa11coa, Iso-C17:0 CoA Isoheptadecanoyl-CoA + Diphosphate in the cytosol. fatty-acid--CoA ligase (ISO17) (EC 6.2.1.3), encoded by B802_RS0108350 or B802_RS0102015 or B802_RS0113735 or B802_RS0110805 or WP_017400984.1 or B802_RS0102890 or WP_017401121.1 or DOM24_RS00670 [WP_005017202.1] or B802_RS0108630.
- Acetoacetyl-CoA + H+ + NADH ⇌ (S)-3-hydroxybutanoyl-CoA(4-) + NAD+ in the cytosol. 3-hydroxyacyl-CoA dehydrogenase (acetoacetyl-CoA) (EC 1.1.1.35), encoded by ((B802_RS0112645 or WP_017401119.1 or B802_RS0102445 or B802_RS0110780 or WP_017401202.1) and B802_RS0112645) or (B802_RS0110780 or WP_017401202.1 or B802_RS0102445 or WP_017401119.1 or B802_RS0112645).
- (S)-3-hydroxybutanoyl-CoA(4-) ⇌ crotonoyl-CoA(4-) + H2O in the cytosol. 3-hydroxyacyl-CoA dehydratase (3-hydroxybutanoyl-CoA) (EC 4.2.1.17), encoded by WP_005406937.1 or WP_005025907.1 or B802_RS0113445 or B802_RS0105495 or WP_017401227.1 or WP_005023477.1 or B802_RS0102445 or B802_RS0103960 or WP_005023853.1.
- 3-Oxohexanoyl-CoA + H+ + NADH ⇌ (S)-3-Hydroxyhexanoyl-CoA + NAD+ in the cytosol. 3-hydroxyacyl-CoA dehydrogenase (3-oxohexanoyl-CoA) (EC 1.1.1.35), encoded by (B802_RS0112645 and (B802_RS0112645 or WP_017401119.1 or B802_RS0102445 or B802_RS0110780 or WP_017401202.1)) or (B802_RS0112645 or WP_017401119.1 or B802_RS0102445 or B802_RS0110780 or WP_017401202.1).
- 3-Oxooctanoyl-CoA + H+ + NADH ⇌ (S)-3-Hydroxyoctanoyl-CoA + NAD+ in the cytosol. 3-hydroxyacyl-CoA dehydrogenase (3-oxooctanoyl-CoA) (EC 1.1.1.35), encoded by (B802_RS0112645 and (WP_017401119.1 or B802_RS0112645 or WP_017401202.1 or B802_RS0110780 or B802_RS0102445)) or (B802_RS0112645 or WP_017401119.1 or B802_RS0102445 or WP_017401202.1 or B802_RS0110780).
- (S)-3-Hydroxyoctanoyl-CoA ⇌ H2O + trans-Oct-2-enoyl-CoA in the cytosol. 3-hydroxyacyl-CoA dehydratase (3-hydroxyoctanoyl-CoA) (EC 4.2.1.17), encoded by B802_RS0102445 or WP_005023853.1 or B802_RS0103960 or WP_005023477.1 or B802_RS0105495 or WP_017401227.1 or WP_005025907.1 or B802_RS0113445 or WP_005406937.1.
- H+ + NADH + trans-Oct-2-enoyl-CoA → NAD+ + Octanoyl-CoA (n-C8:0CoA) in the cytosol. acyl-CoA dehydrogenase (octanoyl-CoA), reversed (EC 1.3.8.7, 1.3.8.8), encoded by B802_RS0113600 or B802_RS0113730 or B802_RS0108635 or B802_RS0109240 or B802_RS0111015 or B802_RS0106290.
- 3-Oxodecanoyl-CoA + H+ + NADH ⇌ (S)-3-Hydroxydecanoyl-CoA + NAD+ in the cytosol. 3-hydroxyacyl-CoA dehydrogenase (3-oxodecanoyl-CoA) (EC 1.1.1.35), encoded by (B802_RS0112645 and (B802_RS0112645 or WP_017401119.1 or B802_RS0102445 or B802_RS0110780 or WP_017401202.1)) or (B802_RS0110780 or WP_017401202.1 or B802_RS0102445 or WP_017401119.1 or B802_RS0112645).
- (S)-3-Hydroxydecanoyl-CoA ⇌ trans-Dec-2-enoyl-CoA + H2O in the cytosol. 3-hydroxyacyl-CoA dehydratase (3-hydroxydecanoyl-CoA) (EC 4.2.1.17), encoded by WP_005023477.1 or B802_RS0102445 or B802_RS0103960 or WP_005023853.1 or B802_RS0105495 or WP_017401227.1 or WP_005025907.1 or B802_RS0113445 or WP_005406937.1.
- trans-Dec-2-enoyl-CoA + H+ + NADH → Decanoyl-CoA (n-C10:0CoA) + NAD+ in the cytosol. acyl-CoA dehydrogenase (decanoyl-CoA), reversed (EC 1.3.8.7, 1.3.8.8), encoded by B802_RS0109240 or B802_RS0111015 or B802_RS0113730 or B802_RS0113600 or B802_RS0108635 or B802_RS0106290.
- 3-Oxododecanoyl-CoA + H+ + NADH ⇌ (S)-3-Hydroxydodecanoyl-CoA + NAD+ in the cytosol. 3-hydroxyacyl-CoA dehydrogenase (3-oxododecanoyl-CoA) (EC 1.1.1.35), encoded by ((B802_RS0110780 or WP_017401202.1 or B802_RS0102445 or WP_017401119.1 or B802_RS0112645) and B802_RS0112645) or (WP_017401119.1 or B802_RS0112645 or B802_RS0110780 or WP_017401202.1 or B802_RS0102445).
- (S)-3-Hydroxydodecanoyl-CoA ⇌ trans-Dodec-2-enoyl-CoA + H2O in the cytosol. 3-hydroxyacyl-CoA dehydratase (3-hydroxydodecanoyl-CoA) (EC 4.2.1.17), encoded by B802_RS0113445 or WP_005025907.1 or WP_005406937.1 or WP_005023477.1 or B802_RS0102445 or B802_RS0103960 or WP_005023853.1 or B802_RS0105495 or WP_017401227.1.
- trans-Dodec-2-enoyl-CoA + H+ + NADH → Dodecanoyl-CoA (n-C12:0CoA) + NAD+ in the cytosol. acyl-CoA dehydrogenase (dodecanoyl-CoA), reversed (EC 1.3.8.7, 1.3.8.8), encoded by B802_RS0106290 or B802_RS0111015 or B802_RS0109240 or B802_RS0108635 or B802_RS0113730 or B802_RS0113600.
- 3-Oxotetradecanoyl-CoA + H+ + NADH ⇌ (S)-3-Hydroxytetradecanoyl-CoA + NAD+ in the cytosol. 3-hydroxyacyl-CoA dehydrogenase (3-oxotetradecanoyl-CoA) (EC 1.1.1.35), encoded by ((B802_RS0112645 or WP_017401119.1 or B802_RS0102445 or B802_RS0110780 or WP_017401202.1) and B802_RS0112645) or (B802_RS0112645 or WP_017401119.1 or B802_RS0102445 or B802_RS0110780 or WP_017401202.1).
- (S)-3-Hydroxytetradecanoyl-CoA ⇌ H2O + trans-Tetradec-2-enoyl-CoA in the cytosol. 3-hydroxyacyl-CoA dehydratase (3-hydroxytetradecanoyl-CoA) (EC 4.2.1.17), encoded by WP_005023477.1 or B802_RS0102445 or B802_RS0103960 or WP_005023853.1 or B802_RS0105495 or WP_017401227.1 or WP_005025907.1 or B802_RS0113445 or WP_005406937.1.
- H+ + NADH + trans-Tetradec-2-enoyl-CoA → NAD+ + Tetradecanoyl-CoA (n-C14:0CoA) in the cytosol. acyl-CoA dehydrogenase (tetradecanoyl-CoA), reversed (EC 1.3.8.7, 1.3.8.8), encoded by B802_RS0106290 or B802_RS0108635 or B802_RS0113730 or B802_RS0113600 or B802_RS0111015 or B802_RS0109240.
- 3-oxopalmitoyl-CoA(4-) + H+ + NADH ⇌ (S)-3-Hydroxyhexadecanoyl-CoA + NAD+ in the cytosol. 3-hydroxyacyl-CoA dehydrogenase (3-oxohexadecanoyl-CoA) (EC 1.1.1.35), encoded by (B802_RS0112645 and (B802_RS0102445 or WP_017401202.1 or B802_RS0110780 or B802_RS0112645 or WP_017401119.1)) or (B802_RS0102445 or WP_017401202.1 or B802_RS0110780 or B802_RS0112645 or WP_017401119.1).
- (S)-3-Hydroxyhexadecanoyl-CoA ⇌ H2O + trans-Hexadec-2-enoyl-CoA in the cytosol. 3-hydroxyacyl-CoA dehydratase (3-hydroxyhexadecanoyl-CoA) (EC 4.2.1.17), encoded by WP_005406937.1 or WP_005025907.1 or B802_RS0113445 or B802_RS0105495 or WP_017401227.1 or B802_RS0102445 or WP_005023853.1 or B802_RS0103960 or WP_005023477.1.
- H+ + trans-Hexadec-2-enoyl-CoA + NADH → NAD+ + Palmitoyl-CoA (n-C16:0CoA) in the cytosol. acyl-CoA dehydrogenase (hexadecanoyl-CoA), irreversible (EC 1.3.8.7, 1.3.8.8), encoded by B802_RS0113600 or B802_RS0113730 or B802_RS0108635 or B802_RS0109240 or B802_RS0111015 or B802_RS0106290.
- (3S)-3-Hydroxyadipyl-CoA + NAD+ → H+ + NADH + 3-Oxoadipyl-CoA in the cytosol. 3-hydroxyadipyl-CoA dehydrogenase (NADH) (EC 1.1.1.35), encoded by (B802_RS0112645 and (WP_017401202.1 or B802_RS0110780 or B802_RS0102445 or WP_017401119.1 or B802_RS0112645)) or (B802_RS0102445 or WP_017401202.1 or B802_RS0110780 or B802_RS0112645 or WP_017401119.1).
- docosanoylcoa + H2O ⇌ CoA + Behenic acid + H+ in the cytosol. Palmitoyl Coenzyme A Hydrolase, encoded by WP_005027702.1 or B802_RS0107460.
- H2O + tetracosanoyl-CoA (n-C24:0CoA) ⇌ CoA + H+ + lignocerate in the cytosol. Palmitoyl Coenzyme A Hydrolase (EC 3.1.2.2), encoded by B802_RS0107460 or WP_005027702.1.
- H2O + nervonyl coenzyme A ⇌ CoA + H+ + nervonate in the cytosol. RE3237, encoded by B802_RS0107460 or WP_005027702.1.
- 11-cis-eicosenoyl-CoA + H2O ⇌ Eicosenoic acid + CoA + H+ in the cytosol. RE3238, encoded by WP_005027702.1 or B802_RS0107460.
- cis-13-docosenoyl-CoA + H2O ⇌ CoA + docosenoic acid (C22:1) + H+ in the cytosol. RE3239, encoded by WP_005027702.1 or B802_RS0107460.